One subsystem of AGORA2 Staphylococcus aureus subsp aureus 112808A, a genome-scale metabolic model of Staphylococcus aureus subsp aureus 112808A, version 2.01: 25 reactions and 26 genes.

1. 5-deoxyadenosine nuclosidase
   5-Deoxyadenosine + H2O => 5-deoxyribose + Adenine  (cytosol)

2. acetylornithine transaminase, EC 2.6.1.11
   N(2)-acetyl-L-ornithine + 2-Oxoglutarate <=> 2-acetamido-5-oxopentanoate + L-glutamate  (cytosol)
   Genes: 1137132.3.836_7.peg

3. ornithine transacetylase, EC 2.3.1.35
   N(2)-acetyl-L-ornithine + L-glutamate <=> N-acetyl-L-glutamate(2-) + Ornithine  (cytosol)
   Genes: 1137132.3.2314_17.peg

4. acetylglutamate kinase, EC 2.7.2.8
   N-acetyl-L-glutamate(2-) + ATP => N-acetyl-L-gamma-glutamyl phosphate(3-) + ADP  (cytosol)
   Genes: 1137132.3.837_19_1.peg

5. ornithine cyclodeaminase, EC 4.3.1.12
   Ornithine => Ammonium + L-proline  (cytosol)
   Genes: 1137132.3.904.peg

6. L-ProlineNADP+ 5-oxidoreductase, EC 1.5.1.2
   NADP+ + L-proline <=> 1-Pyrroline-5-carboxylate + 2 H+ + NADPH  (cytosol)
   Genes: M140OLGA_RS09980

7. L-ProlineNAD+ 5-Oxidoreductase, EC 1.5.1.2, 1.5.99.8
   NAD+ + L-proline => 1-Pyrroline-5-carboxylate + 2 H+ + NADH  (cytosol)
   Genes: M140OLGA_RS09980

8. Proline Dehydrogenase, EC 1.5.-.-, 1.5.99.8
   FAD + L-proline => 1-Pyrroline-5-carboxylate + FADH2 + H+  (cytosol)
   Genes: M140OLGA_RS12880

9. ornithine transaminase, EC 2.6.1.13
   2-Oxoglutarate + Ornithine => L-Glutamate 5-semialdehyde + L-glutamate  (cytosol)
   Genes: M140OLGA_RS08480

10. Adenosylmethionine Decarboxylase, EC 4.1.1.50
   S-Adenosyl-L-methionine + H+ => S-Adenosylmethioninamine + CO2  (cytosol)

11. allophanate hydrolase, EC 3.5.1.54
   Allophanate + H2O + 3 H+ => 2 CO2 + 2 Ammonium  (cytosol)
   Genes: (M140OLGA_RS10485 or M140OLGA_RS06105) and (M140OLGA_RS10480 or M140OLGA_RS06110)

12. amidase, EC 3.5.1.4
   4-Guanidinobutanamide + H2O => 4-Guanidinobutanoate + Ammonium  (cytosol)
   Genes: M140OLGA_RS05365

13. amidase, EC 3.5.1.4
   H2O + 2-Phenylacetamide => Ammonium + phenylacetate  (cytosol)
   Genes: M140OLGA_RS05365

14. amidase, EC 3.5.1.4
   Acetamide + H2O => Acetate + Ammonium  (cytosol)
   Genes: M140OLGA_RS05365

15. amidase, EC 3.5.1.4
   Acrylamide + H2O => acrylate + Ammonium  (cytosol)
   Genes: M140OLGA_RS05365

16. Arginine deiminase, EC 3.5.3.6
   L-arginine + H2O => L-citrulline + Ammonium  (cytosol)
   Genes: M140OLGA_RS17040

17. arginine decarboxylase, EC 4.1.1.19
   L-arginine + H+ => agmatinium(2+) + CO2  (cytosol)
   Genes: M140OLGA_RS16360

18. agmatinase, EC 3.5.3.11
   agmatinium(2+) + H2O => Putrescine + Urea  (cytosol)

19. urease, EC 3.5.1.5
   H2O + 2 H+ + Urea => CO2 + 2 Ammonium  (cytosol)
   Genes: (M140OLGA_RS07515 and M140OLGA_RS07505 and M140OLGA_RS07510) or (M140OLGA_RS07520 and M140OLGA_RS07525 and M140OLGA_RS07530 and M140OLGA_RS07535)

20. Carbamate kinase, EC 2.7.2.2
   ATP + CO2 + Ammonium <=> ADP + Carbamoyl phosphate + 2 H+  (cytosol)
   Genes: M140OLGA_RS17055 or M140OLGA_RS15475

21. L-Erythro-4-Hydroxyglutamate:2-Oxoglutarate Aminotransferase, EC 2.6.1.1
   2-Oxoglutarate + erythro-4-hydroxy-L-glutamate(1-) => 4-hydroxy-2-oxoglutarate(2-) + L-glutamate  (cytosol)
   Genes: M140OLGA_RS15710

22. methylthioadenosine nucleosidase, EC 3.2.2.16
   5-Methylthioadenosine + H2O => 5-Methylthio-D-ribose + Adenine  (cytosol)
   Genes: M140OLGA_RS10440 and M140OLGA_RS10440

23. Nitric Oxide Synthase (Intermediate Forming), EC 1.14.13.39
   L-arginine + H+ + NADPH + O2 => H2O + NADP+ + N-(omega)-Hydroxyarginine  (cytosol)
   Genes: M140OLGA_RS15860

24. N-(omega)-Hydroxyarginine,NADPH:oxygen oxidoreductase (nitric-oxide-forming), EC 1.14.13.165
   NADPH + 2 N-(omega)-Hydroxyarginine + 2 O2 => 2 L-citrulline + 2 H2O + H+ + NADP+ + 2 Nitric oxide  (cytosol)
   Genes: M140OLGA_RS15860

25. Proline dehydrogenase (trans-4-Hydroxy-L-proline), EC 1.5.99.8
   trans-4-hydroxy-L-proline + FAD <=> L-1-Pyrroline-3-hydroxy-5-carboxylate + FADH2 + H+  (cytosol)
   Genes: M140OLGA_RS12880

Genes: 1137132.3.837_19_1.peg, 1137132.3.836_7.peg, M140OLGA_RS10485, M140OLGA_RS06105, M140OLGA_RS10480, M140OLGA_RS06110, M140OLGA_RS05365, M140OLGA_RS17040, M140OLGA_RS16360, M140OLGA_RS17055, M140OLGA_RS15475, M140OLGA_RS15710, M140OLGA_RS10440, M140OLGA_RS15860, 1137132.3.904.peg, M140OLGA_RS08480, 1137132.3.2314_17.peg, M140OLGA_RS09980, M140OLGA_RS12880, M140OLGA_RS07515, M140OLGA_RS07505, M140OLGA_RS07510, M140OLGA_RS07520, M140OLGA_RS07525, M140OLGA_RS07530, M140OLGA_RS07535

Subsystem: Arginine and proline metabolism